Model Exported from COBRA Toolbox (Robaina/cgem_galapagos): Biotin metabolism
Organism: Prochlorococcus marinus subsp. pastoris str. CCMP1986
14 reactions and 9 genes.

reaction | equation | compartment | EC | gene rule | PMID
S-adenosyl-L-methionine:malonyl-[acyl-carrier protein] O-methyltransferase | S-Adenosyl-L-methionine + Malonyl-(acyl-carrier protein) => S-Adenosyl-L-homocysteine + Malonyl-(acp) methyl ester | cytoplasm | - | COBRAProtein485 [PMM1470] | -
malonyl-[acyl-carrier protein]-methyl-ester:malonyl-[acyl-carrier protein]  C-acyltransferase | Malonyl-(acyl-carrier protein) + Malonyl-(acp) methyl ester => CO2 + Acyl-carrier protein + 3-Ketoglutaryl-(acp) methyl ester | cytoplasm | - | COBRAProtein524 [PMM1609] | -
3-hydroxyglutaryl-[acp]-methyl-ester:NADP+ oxidoreductase | NADPH + H+ + 3-Ketoglutaryl-(acp) methyl ester => NADP+ + 3-Hydroxyglutaryl-(acp) methyl ester | cytoplasm | - | COBRAProtein175 [PMM0453] | -
3-hydroxyglutaryl-[acp]-methyl-ester hydro-lyase | 3-Hydroxyglutaryl-(acp) methyl ester => H2O + Enoylglutaryl-(acp) methyl ester | cytoplasm | - | COBRAProtein455 [PMM1336] | -
glutaryl-[acp]-methyl-ester:NADP+ oxidoreductase | NADPH + H+ + Enoylglutaryl-(acp) methyl ester => NADP+ + Glutaryl-(acp) methyl ester | cytoplasm | - | COBRAProtein115 [PMM0282] | -
glutaryl-[acp]-methyl-ester:malonyl-[acyl-carrier protein] C-acyltransferase | Malonyl-(acyl-carrier protein) + Glutaryl-(acp) methyl ester => CO2 + Acyl-carrier protein + 3-Ketopimeloyl-(acp) methyl ester | cytoplasm | - | COBRAProtein524 [PMM1609] | -
3-hydroxypimeloyl-[acp]-methyl-ester:NADP+ oxidoreductase | NADPH + H+ + 3-Ketopimeloyl-(acp) methyl ester => NADP+ + 3-Hydroxypimeloyl-(acp) methyl ester | cytoplasm | - | COBRAProtein175 [PMM0453] | -
3-hydroxypimeloyl-[acp]-methyl-ester hydro-lyase | 3-Hydroxypimeloyl-(acp) methyl ester => H2O + Enoylpimeloyl-(acp) methyl ester | cytoplasm | - | COBRAProtein455 [PMM1336] | -
pimelyl-[acyl-carrier protein]-methyl-ester:NADP+ oxidoreductase | NADPH + H+ + Enoylpimeloyl-(acp) methyl ester => NADP+ + Pimeloyl-(acyl-carrier protein) methyl ester | cytoplasm | - | COBRAProtein115 [PMM0282] | -
pimeloyl-[acyl-carrier protein]-methyl-ester hydrolase | H2O + Pimeloyl-(acyl-carrier protein) methyl ester => Methanol + Pimeloyl-(acyl-carrier protein) | cytoplasm | - | - | -
pimeloyl-[acyl-carrier protein]:L-alanine C-pimeloyltransferase | L-Alanine + Pimeloyl-(acyl-carrier protein) => CO2 + Acyl-carrier protein + 8-Amino-7-oxononanoate | cytoplasm | - | COBRAProtein484 [PMM1468] | -
S-Adenosyl-L-methionine:8-amino-7-oxononanoate aminotransferase | S-Adenosyl-L-methionine + H+ + 8-Amino-7-oxononanoate => 7_8-Diaminononanoate + S-Adenosyl-4-methylthio-2-oxobutanoate | cytoplasm | - | COBRAProtein487 [PMM1472] | -
7,8-Diaminononanoate:carbon-dioxide cyclo-ligase | ATP + CO2 + 7_8-Diaminononanoate => ADP + Orthophosphate + Dethiobiotin | cytoplasm | - | COBRAProtein486 [PMM1471] | -
dethiobiotin:sulfur sulfurtransferase | Hydrogen sulfide + Dethiobiotin => 4 H+ + Biotin | cytoplasm | - | COBRAProtein385 [PMM1093] | -